Folate transport and metabolism - Vibrio cholerae O49 1154-74
KEGG pathway vcx04981
Organism: Vibrio cholerae O49 1154-74 (Prokaryotes > Bacteria > other Gammaproteobacteria > Vibrio)
The steps and any description are KEGG's general ones. This genome's genes are matched to them by orthology.
Class: Organismal Systems > Digestive system

[Genes]
* VAA049_418: 5-formyltetrahydrofolate cyclo-ligase [K01934; EC 6.3.3.2]
* VAA049_3235: dihydrofolate reductase family protein [K00287; EC 1.5.1.3]
* VAA049_1650: aminotransferase class I and II family protein [K00600; EC 2.1.2.1]
* VAA049_2803: beta-eliminating lyase family protein [K00600; EC 2.1.2.1]
* thyA (VAA049_3017): thymidylate synthase [K00560; EC 2.1.1.45]
* metH (VAA049_3286): methionine synthase [K00548; EC 2.1.1.13]
